Sulfur metabolism in Homo sapiens
Subsystem of Generic genome-scale metabolic model of Homo sapiens (lalith747/se23ucab012-imat-metabolic-pipeline), a genome-scale metabolic model of Homo sapiens. It holds 14 reactions and 25 genes.

1. 3-sulfino-L-alanine:2-oxoglutarate aminotransferase, EC 2.6.1.1
   3-sulfinoalanine + AKG + H+ -> 3-sulfinylpyruvic acid + glutamate  (cytosol)
   Genes: GOT1

2. 3-sulfinylpyruvic acid hydrolysis
   3-sulfinylpyruvic acid + H2O -> H+ + pyruvate + sulfite  (cytosol)

3. 3-sulfinylpyruvic acid hydrolysis
   3-sulfinylpyruvic acid + H2O -> H+ + pyruvate + sulfite  (mitochondria)

4. thiosulfate sulfurtransferase (S-sulfanylglutathione), EC 2.8.1.1
   sulfite + GSSH <-> GSH + thiosulfate  (mitochondria)
   Genes: TST
   Evidence: PMID 25225291, 24981631

5. Sulfide:glutathione,quinone oxidoreductase, EC 1.8.5.8
   GSH + H+ + H2S + ubiquinone -> ubiquinol + GSSH  (mitochondria)
   Genes: SQOR
   Evidence: PMID 25225291

6. Persulfide dioxygenase, EC 1.13.11.18
   H2O + O2 + GSSH -> GSH + 2 H+ + sulfite  (mitochondria)
   Genes: ETHE1
   Evidence: PMID 25225291

7. histamine N-methyltransferase (SAM), EC 2.1.1.8
   SAM + THF -> 5-methyl-THF + SAH  (cytosol)
   Genes: HNMT

8. 3'-phospho-5'-adenylyl sulfate 3'-phosphohydrolase, EC 3.1.3.7
   H2O + PAPS -> adenylyl sulfate + Pi  (cytosol)
   Genes: BPNT1
   Evidence: PMID 10224133

9. H+ reduction
   2 H+ + 4 NADPH + PAPS -> activated sulphur + 3 H2O + 4 NADP+ + PAP  (cytosol)

10. adenosine-3',5'-bisphosphate 3'-phosphohydrolase, EC 3.1.3.7
   H2O + PAP -> AMP + Pi  (cytosol)
   Genes: BPNT2 or BPNT1
   Evidence: PMID 10224133

11. S-adenosyl-L-methionine:sarcosine N-methyltransferase, EC 1.5.8.4
   dimethylglycine + H+ + SAH -> SAM + sarcosine  (cytosol)
   Genes: SARDH or DMGDH

12. aldehyde dehydrogenase [NAD(P)(+)] (SAM), EC 1.2.1.5
   SAM -> activated methyl group + SAH  (cytosol)
   Genes: ALDH3B1 or ALDH3B2 or ALDH1A3

13. De novo synthesis of 2Fe2S
   2 cysteine + 2 Fe2+ + NADPH -> 2 alanine + H+ + NADP+ + 2Fe2S iron-sulfur cluster  (mitochondria)
   Genes: NDUFAB1 and ISCU and FDXR and FXN and LYRM4 and NFS1 and FDX2
   Evidence: PMID 31918395, 31935115

14. Synthesis of 4Fe4S from 2Fe2S
   2 ATP + 2 H2O + NADPH + 2 2Fe2S iron-sulfur cluster -> 2 ADP + 3 H+ + NADP+ + 2 Pi + 4Fe4S iron-sulfur cluster  (mitochondria)
   Genes: HSCB and HSPA9 and ISCA1 and FDXR and ISCA2 and IBA57 and GLRX5 and FDX2
   Evidence: PMID 31918395, 31935115

Genes: GOT1, HNMT, BPNT2, BPNT1, SARDH, DMGDH, ALDH3B1, ALDH3B2, ALDH1A3, HSCB, HSPA9, ISCA1, FDXR, ISCA2, IBA57, GLRX5, FDX2, NDUFAB1, ISCU, FXN, LYRM4, NFS1, SQOR, ETHE1, TST